One subsystem of Model Exported from COBRA Toolbox (sybirg/S12_gem), a genome-scale metabolic model of an organism or community that the file does not name: 4 reactions and 3 genes.

reaction | equation | compartment | EC | gene rule | PMID
NADP-dependent formate dehydrogenase | formate + NADP+ <-> CO2 + NADPH | unknownCompartment1 | - | RPPX_RS18265 | -
5,10-methylenetetrahydrofolate reductase;methylene tetrahydrofolate reductase | (-)CH2H4folate + NADH + H+ -> 5-METHYL-THF-GLU-N + NAD+ | unknownCompartment1 | - | RPPX_RS11635 | -
NADP-dependent methylene tetrahydrofolate dehydrogenase;NADP+-dependent methylenetetrahydrofolate dehydrogenase;NADP-dependent methylenetetrahydrofolate dehydrogenase;5,10-methylenetetrahydrofolate:NADP+ oxidoreductase | (-)CH2H4folate + NADP+ <-> 5-10-METHENYL-THF-GLU-N + NADPH | unknownCompartment1 | - | RPPX_RS18685 | -
methenyl tetrahydrofolate cyclohydrolase;methenyltetrahydrofolate cyclohydrolase;5,10-methenyltetrahydrofolate 5-hydrolase (decyclizing);5,10-methenyl-tetrahydropteroyl-[gamma-Glu] 5-hydrolase (decyclizing) | 5-10-METHENYL-THF-GLU-N + H2O <-> FORMYL-THF-GLU-N + H+ | unknownCompartment1 | - | RPPX_RS18685 | -

Subsystem: reductive acetyl coenzyme A pathway I (homoacetogenic bacteria)